Path2Models BMID000000140995: Carbon fixation pathways in prokaryotes
Organism: Caldicellulosiruptor bescii (strain ATCC BAA-1888 / DSM 6725 / Z-1320)
19 reactions and 42 genes.
The model assigns no subsystems; reactions are grouped by the KEGG pathway of their KEGG reaction, so a group may be only a fragment of its pathway. Arrows are two-way because the pipeline did not curate directions.

1. isocitrate hydro-lyase (cis-aconitate-forming), EC 4.2.1.3
   H2O + cis-aconitate(3-) <=> isocitrate(3-)  (intracellular)
   Genes: ATHE_RS02590 [Athe_0524]

2. Isocitrate:NADP+ oxidoreductase (decarboxylating), EC 1.1.1.42
   CO(2) + 2-oxoglutarate + NADPH <=> NADP(+) + isocitrate(3-)  (intracellular)
   Genes: ATHE_RS02595 [Athe_0525]

3. 5,10-methylenetetrahydrofolate:NADP+ oxidoreductase, EC 1.5.1.5
   (6R)-5,10-methylenetetrahydrofolate + NADP(+) <=> (6R)-5,10-methenyltetrahydrofolate + NADPH  (intracellular)
   Genes: folD [Athe_0982] or MetaCyc_GH8H_999_MONOMER

4. 5,10-Methenyltetrahydrofolate 5-hydrolase (decyclizing), EC 3.5.4.9, 6.3.4.3
   H2O + (6R)-5,10-methenyltetrahydrofolate <=> H(+) + 10-formyltetrahydrofolate(2-)  (intracellular)
   Genes: folD [Athe_0982] or MetaCyc_GH8H_999_MONOMER

5. Formate:tetrahydrofolate ligase (ADP-forming), EC 3.5.4.9, 6.3.4.3
   ATP + formate + (6S)-5,6,7,8-tetrahydrofolate <=> 10-formyltetrahydrofolate(2-) + ADP + phosphate  (intracellular)
   Genes: ATHE_RS11110 [Athe_2208] or purH [Athe_1445] or purN [Athe_1446] or MetaCyc_GH8H_2254_MONOMER

6. citrate hydro-lyase (cis-aconitate-forming), EC 4.2.1.3, 4.2.1.4
   H2O + cis-aconitate(3-) <=> citrate  (intracellular)
   Genes: ATHE_RS02590 [Athe_0524] or MetaCyc_GH8H_533_MONOMER

7. acetyl-CoA:phosphate acetyltransferase, EC 2.3.1.8
   CoA + acetyl phosphate(2-) <=> acetyl-CoA(4-) + phosphate  (intracellular)
   Genes: pta [Athe_1494] or MetaCyc_GH8H_1514_MONOMER

8. pyruvate:ferredoxin 2-oxidoreductase (CoA-acetylating), EC 1.2.7.-, 1.2.7.1
   H(+) + CO(2) + reduced ferredoxin + acetyl-CoA(4-) <=> CoA + oxidized ferredoxin + pyruvate  (intracellular)
   Genes: ATHE_RS04390 [Athe_0874] or ATHE_RS04395 [Athe_0875] or porA [Athe_0876] or ATHE_RS04405 [Athe_0877] or ATHE_RS08580 [Athe_1708] or ATHE_RS08585 [Athe_1709] or ATHE_RS03495 [Athe_0702] or lpdA [Athe_0703] or MetaCyc_GH8H_892_MONOMER or MetaCyc_GH8H_1027_MONOMER or MetaCyc_GH8H_1117_MONOMER or MetaCyc_GH8H_1746_MONOMER or MetaCyc_GH8H_891_MONOMER

9. 2-oxoglutarate:ferredoxin oxidoreductase (decarboxylating), EC 1.2.7.3
   2 H(+) + CO(2) + 2 reduced ferredoxin + succinyl-CoA(5-) <=> CoA + 2 oxidized ferredoxin + 2-oxoglutarate  (intracellular)
   Genes: ATHE_RS05480 [Athe_1095] or ATHE_RS05485 [Athe_1096] or ATHE_RS05490 [Athe_1097] or ATHE_RS05495 [Athe_1098] or lpdA [Athe_0703]

10. carbon-monoxide,water:ferredoxin oxidoreductase, EC 1.2.7.4
   CO(2) + reduced ferredoxin <=> oxidized ferredoxin + H2O + carbon monoxide(1+)  (intracellular)
   Genes: ATHE_RS11880 [Athe_2359]

11. ATP:pyruvate,phosphate phosphotransferase, EC 2.7.9.1
   pyruvate + ATP + phosphate <=> H(+) + diphosphate(3-) + AMP + phosphoenolpyruvate  (intracellular)
   Genes: ppdK [Athe_1409] or MetaCyc_GH8H_1428_MONOMER

12. phosphate:oxaloacetate carboxy-lyase (adding phosphate;phosphoenolpyruvate-forming), EC 4.1.1.31
   H(+) + oxaloacetate + phosphate <=> CO(2) + H2O + phosphoenolpyruvate  (intracellular)
   Genes: ATHE_RS01910 [Athe_0393]

13. ATP:pyruvate,water phosphotransferase, EC 2.7.9.2
   H2O + pyruvate + ATP <=> 2 H(+) + AMP + phosphoenolpyruvate + phosphate  (intracellular)
   Genes: pyk [Athe_1266] or MetaCyc_GH8H_1428_MONOMER

14. Pyruvate:carbon-dioxide ligase (ADP-forming), EC 6.4.1.1
   pyruvate + ATP + bicarbonate <=> H(+) + oxaloacetate + ADP + phosphate  (intracellular)
   Genes: ATHE_RS06595 [Athe_1319]

15. (S)-malate:NAD+ oxidoreductase, EC 1.1.1.299, 1.1.1.37, 1.1.1.38
   H(+) + NADH(2-) + oxaloacetate <=> NAD(+) + (S)-malate  (intracellular)
   Genes: MetaCyc_GH8H_1669_MONOMER

16. (S)-malate hydro-lyase (fumarate-forming), EC 4.2.1.2
   H2O + fumarate(2-) <=> (S)-malate  (intracellular)
   Genes: ATHE_RS02520 [Athe_0510] or ATHE_RS13870 [Athe_2746] or MetaCyc_GH8H_2803_MONOMER

17. 5-methyltetrahydrofolate:NAD+ oxidoreductase, EC 1.5.1.20
   H(+) + NADH(2-) + (6R)-5,10-methylenetetrahydrofolate <=> 5-methyltetrahydrofolate(2-) + NAD(+)  (intracellular)
   Genes: MetaCyc_GH8H_327_MONOMER

18. ATP:acetate phosphotransferase, EC 2.7.2.1, 2.7.2.15
   acetyl phosphate(2-) + ADP <=> acetate + ATP  (intracellular)
   Genes: ATHE_RS07445 [Athe_1493] or MetaCyc_GH8H_1513_MONOMER

19. Succinate:(acceptor) oxidoreductase, EC 1.3.5.1, 1.3.99.1
   H(+) + succinate(2-) + FAD <=> H(+) + FADH2 + fumarate(2-)  (intracellular)
   Genes: ATHE_RS10465 [Athe_2084]

Genes: ATHE_RS04390, ATHE_RS04395, porA, ATHE_RS04405, ATHE_RS08580, ATHE_RS08585, ATHE_RS03495, lpdA, MetaCyc_GH8H_892_MONOMER, MetaCyc_GH8H_1027_MONOMER, MetaCyc_GH8H_1117_MONOMER, MetaCyc_GH8H_1746_MONOMER, MetaCyc_GH8H_891_MONOMER, ATHE_RS05480, ATHE_RS05485, ATHE_RS05490, ATHE_RS05495, ATHE_RS02520, ATHE_RS13870, MetaCyc_GH8H_2803_MONOMER, ATHE_RS02590, MetaCyc_GH8H_533_MONOMER, pta, MetaCyc_GH8H_1514_MONOMER, ATHE_RS07445, MetaCyc_GH8H_1513_MONOMER, ppdK, MetaCyc_GH8H_1428_MONOMER, ATHE_RS10465, folD, MetaCyc_GH8H_999_MONOMER, ATHE_RS11110, purH, purN, MetaCyc_GH8H_2254_MONOMER, ATHE_RS11880, ATHE_RS01910, ATHE_RS06595, pyk, ATHE_RS02595, MetaCyc_GH8H_327_MONOMER, MetaCyc_GH8H_1669_MONOMER